bin10.fa_assembly.RAST.mdl (vicru93/Community-scale-metabolic-modelling-in-AD): Pyrimidine metabolism
Organism: an organism or community that the file does not name
49 reactions and 67 genes.
The model file names no subsystems; reactions are grouped by the subsystem or pathway that their identifiers have in BiGG, VMH, KEGG or MetaCyc, so a group may be only a fragment of its pathway.

1. ATP:CMP phosphotransferase (rxn00364_c0), EC 2.7.4.25, 2.7.4.14
   ATP + CMP + H+ <=> ADP + CDP  (cytosol)
   Genes: bin10.fa_assembly.RAST.CDS.1581 and bin10.fa_assembly.RAST.CDS.2066_mRNA and bin10.fa_assembly.RAST.CDS.1581_mRNA and bin10.fa_assembly.RAST.CDS.2066

2. ATP:dCMP phosphotransferase (rxn01219_c0), EC 2.7.4.25, 2.7.4.14
   ATP + H+ + dCMP <=> ADP + dCDP  (cytosol)
   Genes: bin10.fa_assembly.RAST.CDS.1581 and bin10.fa_assembly.RAST.CDS.2066_mRNA and bin10.fa_assembly.RAST.CDS.1581_mRNA and bin10.fa_assembly.RAST.CDS.2066

3. dCTP:cytidine 5'-phosphotransferase (rxn01705_c0), EC 2.7.1.48
   dCTP + Cytidine <=> CMP + H+ + dCDP  (cytosol)
   Genes: bin10.fa_assembly.RAST.CDS.18 and bin10.fa_assembly.RAST.CDS.18_mRNA

4. dCTP:uridine 5'-phosphotransferase (rxn01674_c0), EC 2.7.1.48
   Uridine + dCTP <=> H+ + UMP + dCDP  (cytosol)
   Genes: bin10.fa_assembly.RAST.CDS.18 and bin10.fa_assembly.RAST.CDS.18_mRNA

5. dATP:uridine 5'-phosphotransferase (rxn01129_c0), EC 2.7.1.48
   dATP + Uridine <=> H+ + UMP + dADP  (cytosol)
   Genes: bin10.fa_assembly.RAST.CDS.18 and bin10.fa_assembly.RAST.CDS.18_mRNA

6. Uridine 5'-monophosphate phosphohydrolase (rxn00708_c0), EC 3.1.3.5
   H2O + UMP => Phosphate + Uridine  (cytosol)
   Genes: (bin10.fa_assembly.RAST.CDS.2033 and bin10.fa_assembly.RAST.CDS.2033_mRNA) or (bin10.fa_assembly.RAST.CDS.1579 and bin10.fa_assembly.RAST.CDS.1579_mRNA) or (bin10.fa_assembly.RAST.CDS.554_mRNA and bin10.fa_assembly.RAST.CDS.554)

7. dTTP:uridine 5'-phosphotransferase (rxn01516_c0), EC 2.7.1.48
   Uridine + TTP => H+ + UMP + dTDP  (cytosol)
   Genes: bin10.fa_assembly.RAST.CDS.18 and bin10.fa_assembly.RAST.CDS.18_mRNA

8. dGTP:uridine 5'-phosphotransferase (rxn01370_c0), EC 2.7.1.48
   dGTP + Uridine <=> H+ + UMP + dGDP  (cytosol)
   Genes: bin10.fa_assembly.RAST.CDS.18 and bin10.fa_assembly.RAST.CDS.18_mRNA

9. ATP:UMP phosphotransferase (rxn00119_c0), EC 2.7.4.4, 2.7.4.22, 2.7.4.14
   ATP + H+ + UMP <=> ADP + UDP  (cytosol)
   Genes: bin10.fa_assembly.RAST.CDS.2217

10. dUTP:uridine 5'-phosphotransferase (rxn01679_c0), EC 2.7.1.48
   Uridine + dUTP <=> H+ + UMP + dUDP  (cytosol)
   Genes: bin10.fa_assembly.RAST.CDS.18 and bin10.fa_assembly.RAST.CDS.18_mRNA

11. dUTP:cytidine 5'-phosphotransferase (rxn01706_c0), EC 2.7.1.48
   dUTP + Cytidine <=> CMP + H+ + dUDP  (cytosol)
   Genes: bin10.fa_assembly.RAST.CDS.18 and bin10.fa_assembly.RAST.CDS.18_mRNA

12. ATP:dUMP phosphotransferase (rxn01517_c0), EC 2.7.4.4, 2.7.4.9
   ATP + H+ + dUMP <=> ADP + dUDP  (cytosol)
   Genes: bin10.fa_assembly.RAST.CDS.899 and bin10.fa_assembly.RAST.CDS.899_mRNA

13. dGTP:cytidine 5'-phosphotransferase (rxn01510_c0), EC 2.7.1.48
   dGTP + Cytidine <=> CMP + H+ + dGDP  (cytosol)
   Genes: bin10.fa_assembly.RAST.CDS.18 and bin10.fa_assembly.RAST.CDS.18_mRNA

14. ATP:dTMP phosphotransferase (rxn01513_c0), EC 2.7.4.12, 2.7.4.13, 2.7.4.9
   ATP + H+ + dTMP <=> ADP + dTDP  (cytosol)
   Genes: bin10.fa_assembly.RAST.CDS.899 and bin10.fa_assembly.RAST.CDS.899_mRNA

15. ATP:dTDP phosphotransferase (rxn01512_c0), EC 2.7.4.6
   ATP + dTDP => ADP + TTP  (cytosol)

16. dTTP:cytidine 5'-phosphotransferase (rxn01515_c0), EC 2.7.1.48
   TTP + Cytidine => CMP + H+ + dTDP  (cytosol)
   Genes: bin10.fa_assembly.RAST.CDS.18 and bin10.fa_assembly.RAST.CDS.18_mRNA

17. UTP:uridine 5'-phosphotransferase (rxn00712_c0), EC 2.7.1.48
   UTP + Uridine => UDP + H+ + UMP  (cytosol)
   Genes: bin10.fa_assembly.RAST.CDS.18 and bin10.fa_assembly.RAST.CDS.18_mRNA

18. Uridine:phosphate alpha-D-ribosyltransferase (rxn01366_c0), EC 2.4.2.3, 2.4.2.2
   Phosphate + Uridine <=> Uracil + Ribose 1-phosphate  (cytosol)
   Genes: (bin10.fa_assembly.RAST.CDS.51_mRNA and bin10.fa_assembly.RAST.CDS.51) or (bin10.fa_assembly.RAST.CDS.1324_mRNA and bin10.fa_assembly.RAST.CDS.1324)

19. uracil hydro-lyase (adding D-ribose 5-phosphate;pseudouridine-5'-phosphate-forming) (rxn00776_c0), EC 3.2.-.-, 4.2.1.70
   Uracil + ribose-5-phosphate => H2O + Pseudouridine 5'-phosphate  (cytosol)
   Genes: (bin10.fa_assembly.RAST.CDS.1864 and bin10.fa_assembly.RAST.CDS.1864_mRNA) or (bin10.fa_assembly.RAST.CDS.464_mRNA and bin10.fa_assembly.RAST.CDS.464)

20. UMP:diphosphate phospho-alpha-D-ribosyltransferase (rxn00711_c0), EC 2.4.2.9
   Uracil + PRPP => PPi + H+ + UMP  (cytosol)
   Genes: bin10.fa_assembly.RAST.CDS.794_mRNA and bin10.fa_assembly.RAST.CDS.794 and bin10.fa_assembly.RAST.CDS.1278 and bin10.fa_assembly.RAST.CDS.1278_mRNA

21. deoxyuridine:orthophosphate 2-deoxy-D-ribosyltransferase (rxn01799_c0), EC 2.4.2.23, 2.4.2.3, 2.4.2.1, 2.4.2.4
   Phosphate + Deoxyuridine <=> Uracil + deoxyribose-1-phosphate  (cytosol)
   Genes: (bin10.fa_assembly.RAST.CDS.2359 and bin10.fa_assembly.RAST.CDS.925 and bin10.fa_assembly.RAST.CDS.925_mRNA and bin10.fa_assembly.RAST.CDS.279_mRNA and bin10.fa_assembly.RAST.CDS.2359_mRNA and bin10.fa_assembly.RAST.CDS.279) or (bin10.fa_assembly.RAST.CDS.51_mRNA and bin10.fa_assembly.RAST.CDS.51)

22. thymidine:phosphate deoxy-alpha-D-ribosyltransferase (rxn01146_c0), EC 2.4.2.2, 2.4.2.4
   Phosphate + Thymidine <=> Thymine + deoxyribose-1-phosphate  (cytosol)
   Genes: bin10.fa_assembly.RAST.CDS.51_mRNA and bin10.fa_assembly.RAST.CDS.51

23. Cytidine:orthophosphate alpha-D-ribosyltransferase (rxn01648_c0), EC 2.4.2.2
   Phosphate + Cytidine <=> Cytosine + Ribose 1-phosphate  (cytosol)
   Genes: bin10.fa_assembly.RAST.CDS.51_mRNA and bin10.fa_assembly.RAST.CDS.51

24. dATP:cytidine 5'-phosphotransferase (rxn01128_c0), EC 2.7.1.48
   dATP + Cytidine <=> CMP + H+ + dADP  (cytosol)
   Genes: bin10.fa_assembly.RAST.CDS.18 and bin10.fa_assembly.RAST.CDS.18_mRNA

25. 2'-Deoxycytidine 5'-monophosphate phosphohydrolase (rxn01218_c0), EC 3.1.3.-, 3.1.3.5
   H2O + dCMP => Phosphate + Deoxycytidine  (cytosol)
   Genes: (bin10.fa_assembly.RAST.CDS.2033 and bin10.fa_assembly.RAST.CDS.2033_mRNA) or (bin10.fa_assembly.RAST.CDS.1579 and bin10.fa_assembly.RAST.CDS.1579_mRNA) or (bin10.fa_assembly.RAST.CDS.554_mRNA and bin10.fa_assembly.RAST.CDS.554)

26. Deoxycytidine aminohydrolase (rxn01800_c0), EC 3.5.4.14, 3.5.4.5
   H2O + H+ + Deoxycytidine => NH3 + Deoxyuridine  (cytosol)
   Genes: bin10.fa_assembly.RAST.CDS.1673_mRNA and bin10.fa_assembly.RAST.CDS.1673

27. ATP:deoxyuridine 5'-phosphotransferase (rxn01518_c0), EC 2.7.1.21
   ATP + Deoxyuridine => ADP + H+ + dUMP  (cytosol)
   Genes: bin10.fa_assembly.RAST.CDS.2333 and bin10.fa_assembly.RAST.CDS.2333_mRNA

28. 2'-Deoxyuridine 5'-monophosphate phosphohydrolase (rxn01521_c0), EC 3.1.3.5
   H2O + dUMP => Phosphate + Deoxyuridine  (cytosol)
   Genes: (bin10.fa_assembly.RAST.CDS.2033 and bin10.fa_assembly.RAST.CDS.2033_mRNA) or (bin10.fa_assembly.RAST.CDS.1579 and bin10.fa_assembly.RAST.CDS.1579_mRNA) or (bin10.fa_assembly.RAST.CDS.554_mRNA and bin10.fa_assembly.RAST.CDS.554)

29. RXN-8850 (rxn37797_c0), EC 2.1.1.148
   NADPH + H+ + 5-10-Methylenetetrahydrofolate + dUMP <=> NADP + Tetrahydrofolate + dTMP  (cytosol)
   Genes: bin10.fa_assembly.RAST.CDS.1401 and bin10.fa_assembly.RAST.CDS.1401_mRNA

30. 5,10-methylenetetrahydrofolate,NADPH:dUMP C-methyltransferase (rxn04464_c0), EC 2.1.1.148
   FAD + H+ + Tetrahydrofolate + dTMP => 5-10-Methylenetetrahydrofolate + dUMP + FADH2  (cytosol)

31. Thymidylate 5'-phosphohydrolase (rxn01145_c0), EC 3.1.3.5, 3.1.3.35
   H2O + dTMP => Phosphate + Thymidine  (cytosol)
   Genes: (bin10.fa_assembly.RAST.CDS.2033 and bin10.fa_assembly.RAST.CDS.2033_mRNA) or (bin10.fa_assembly.RAST.CDS.1579 and bin10.fa_assembly.RAST.CDS.1579_mRNA) or (bin10.fa_assembly.RAST.CDS.554_mRNA and bin10.fa_assembly.RAST.CDS.554)

32. ATP:thymidine 5'-phosphotransferase (rxn01143_c0), EC 2.7.1.21
   ATP + Thymidine => ADP + H+ + dTMP  (cytosol)
   Genes: bin10.fa_assembly.RAST.CDS.2333 and bin10.fa_assembly.RAST.CDS.2333_mRNA

33. dCMP aminohydrolase (rxn01217_c0), EC 3.5.4.12
   H2O + H+ + dCMP => NH3 + dUMP  (cytosol)
   Genes: bin10.fa_assembly.RAST.CDS.1402 and bin10.fa_assembly.RAST.CDS.257

34. (S)-Dihydroorotate amidohydrolase (rxn01465_c0), EC 3.5.2.3
   H2O + S-Dihydroorotate <=> H+ + N-Carbamoyl-L-aspartate  (cytosol)
   Genes: bin10.fa_assembly.RAST.CDS.1936 and bin10.fa_assembly.RAST.CDS.1936_mRNA

35. Cytidine-5'-monophosphate phosphohydrolase (rxn00363_c0), EC 3.1.3.91, 3.1.3.5
   H2O + CMP => Phosphate + Cytidine  (cytosol)
   Genes: (bin10.fa_assembly.RAST.CDS.2033 and bin10.fa_assembly.RAST.CDS.2033_mRNA) or (bin10.fa_assembly.RAST.CDS.1579 and bin10.fa_assembly.RAST.CDS.1579_mRNA) or (bin10.fa_assembly.RAST.CDS.554_mRNA and bin10.fa_assembly.RAST.CDS.554)

36. Cytidine aminohydrolase (rxn01368_c0), EC 3.5.4.5
   H2O + H+ + Cytidine => NH3 + Uridine  (cytosol)
   Genes: bin10.fa_assembly.RAST.CDS.1673_mRNA and bin10.fa_assembly.RAST.CDS.1673

37. Carbamoyl-phosphate:L-aspartate carbamoyltransferase (rxn01018_c0), EC 2.1.3.2
   L-Aspartate + Carbamoylphosphate => Phosphate + H+ + N-Carbamoyl-L-aspartate  (cytosol)
   Genes: (bin10.fa_assembly.RAST.CDS.1931 and bin10.fa_assembly.RAST.CDS.1931_mRNA) or (bin10.fa_assembly.RAST.CDS.1930 and bin10.fa_assembly.RAST.CDS.1930_mRNA)

38. P1,P4-bis(5'-uridyl)-tetraphosphate uridylohydrolase (rxn00714_c0), EC 3.6.1.17
   H2O + UppppU => UTP + H+ + UMP  (cytosol)
   Genes: bin10.fa_assembly.RAST.CDS.378 and bin10.fa_assembly.RAST.CDS.378_mRNA

39. Uridine triphosphate pyrophosphohydrolase (rxn00463_c0), EC 3.6.1.19, 3.6.1.8
   H2O + UTP => PPi + 2 H+ + UMP  (cytosol)
   Genes: bin10.fa_assembly.RAST.CDS.364_mRNA and bin10.fa_assembly.RAST.CDS.364

40. UTP:L-glutamine amido-ligase (ADP-forming) (rxn00412_c0), EC 6.3.4.2
   H2O + ATP + L-Glutamine + UTP => ADP + Phosphate + L-Glutamate + CTP + 2 H+  (cytosol)
   Genes: bin10.fa_assembly.RAST.CDS.163_mRNA and bin10.fa_assembly.RAST.CDS.163

41. 2'-Deoxyuridine 5'-triphosphate:oxydized-thioredoxin 2'-oxidoreductase (rxn05235_c0), EC 1.17.4.2
   CTP + trdrd => H2O + dCTP + trdox  (cytosol)
   Genes: bin10.fa_assembly.RAST.CDS.1731 and bin10.fa_assembly.RAST.CDS.2326_mRNA and bin10.fa_assembly.RAST.CDS.1731_mRNA and bin10.fa_assembly.RAST.CDS.2326

42. NADPH:oxidized-thioredoxin oxidoreductase (rxn05289_c0), EC 1.8.1.9, 1.6.4.5
   NADPH + H+ + trdox <=> NADP + trdrd  (cytosol)
   Genes: bin10.fa_assembly.RAST.CDS.572_mRNA and bin10.fa_assembly.RAST.CDS.572

43. 2'-Deoxyuridine 5'-triphosphate:oxydized-thioredoxin 2'-oxidoreductase (rxn05236_c0), EC 1.17.4.2
   UTP + trdrd => H2O + dUTP + trdox  (cytosol)
   Genes: bin10.fa_assembly.RAST.CDS.1731 and bin10.fa_assembly.RAST.CDS.2326_mRNA and bin10.fa_assembly.RAST.CDS.1731_mRNA and bin10.fa_assembly.RAST.CDS.2326

44. CTP diphosphohydrolase (diphosphate-forming) (rxn00367_c0), EC 3.6.1.-, 3.6.1.65, 3.6.1.8
   H2O + CTP => PPi + CMP + 2 H+  (cytosol)
   Genes: bin10.fa_assembly.RAST.CDS.364_mRNA and bin10.fa_assembly.RAST.CDS.364

45. UTP:ammonia ligase(ADP-forming) (rxn00410_c0), EC 6.3.4.2
   ATP + NH3 + UTP => ADP + Phosphate + CTP + 2 H+  (cytosol)
   Genes: bin10.fa_assembly.RAST.CDS.163_mRNA and bin10.fa_assembly.RAST.CDS.163

46. (S)-dihydroorotate:NAD+ oxidoreductase (rxn01361_c0), EC 1.3.3.2, 1.3.1.14
   NAD + S-Dihydroorotate <=> NADH + H+ + Orotate  (cytosol)
   Genes: (bin10.fa_assembly.RAST.CDS.1935 and bin10.fa_assembly.RAST.CDS.1935_mRNA) or (bin10.fa_assembly.RAST.CDS.1934 and bin10.fa_assembly.RAST.CDS.1934_mRNA)

47. Orotidine-5'-phosphate:diphosphate phospho-alpha-D-ribosyl-transferase (rxn01362_c0), EC 2.4.2.10
   PRPP + Orotate => PPi + H+ + Orotidylic acid  (cytosol)
   Genes: bin10.fa_assembly.RAST.CDS.1932 and bin10.fa_assembly.RAST.CDS.1932_mRNA

48. orotidine-5'-phosphate carboxy-lyase (UMP-forming) (rxn00710_c0), EC 4.1.1.23
   H+ + Orotidylic acid => CO2 + UMP  (cytosol)
   Genes: bin10.fa_assembly.RAST.CDS.1933_mRNA and bin10.fa_assembly.RAST.CDS.1933

49. ATP:UDP phosphotransferase (rxn00117_c0), EC 2.7.4.6
   ATP + UDP => ADP + UTP  (cytosol)